One subsystem of output_orthofinder_from_HS (PaulineGHG/aucomana), a genome-scale metabolic model of an organism or community that the file does not name: 5 reactions and 5 genes.

1. arginine N-succinyltransferase
   L-arginine + succinyl-CoA → H+ + N2-succinyl-L-arginine + CoA  (cytosol)
   Genes: EC042_1912

2. succinylarginine dihydrolase
   2 H+ + N2-succinyl-L-arginine + 2 H2O → 2 ammonium + N2-succinyl-L-ornithine + CO2  (cytosol)
   Genes: EC042_1910

3. succinylornithine transaminase
   N2-succinyl-L-ornithine + 2-oxoglutarate ⇌ L-glutamate + N2-succinyl-L-glutamate 5-semialdehyde  (cytosol)
   Genes: EC042_1913

4. succinylglutamic semialdehyde dehydrogenase
   N2-succinyl-L-glutamate 5-semialdehyde + NAD+ + H2O → N2-succinylglutamate + NADH + 2 H+  (cytosol)
   Genes: EC042_1911

5. succinylglutamate desuccinylase
   N2-succinylglutamate + H2O → L-glutamate + succinate  (cytosol)
   Genes: EC042_1909

Genes: EC042_1912, EC042_1910, EC042_1911, EC042_1909, EC042_1913

Subsystem: L-arginine degradation II (AST pathway)